Cardiolipin Biosynthesis CL(a-13:0/15:0/i-20:0/23:0) (SMP0679110)

Organism: Rattus norvegicus
Category: Metabolite Pathway / Metabolic
Propagated by homology from SMP0232270

Summary:
Cardiolipin (CL) is an important component of the inner mitochondrial membrane where it constitutes about 20% of the total lipid composition. It is essential for the optimal function of numerous enzymes that are involved in mitochondrial energy metabolism (Wikipedia). Cardiolipin biosynthesis occurs mainly in the mitochondria, but there also exists an alternative synthesis route for CDP-diacylglycerol that takes place in the endoplasmic reticulum. This second route may supplement this pathway. All membrane-localized enzymes are coloured dark green in the image. First, dihydroxyacetone phosphate (or glycerone phosphate) from glycolysis is used by the cytosolic enzyme glycerol-3-phosphate dehydrogenase [NAD(+)] to synthesize sn-glycerol 3-phosphate. Second, the mitochondrial outer membrane enzyme glycerol-3-phosphate acyltransferase esterifies an acyl-group to the sn-1 position of sn-glycerol 3-phosphate to form 1-acyl-sn-glycerol 3-phosphate (lysophosphatidic acid or LPA). Third, the enzyme 1-acyl-sn-glycerol-3-phosphate acyltransferase converts LPA into phosphatidic acid (PA or 1,2-diacyl-sn-glycerol 3-phosphate) by esterifying an acyl-group to the sn-2 position of the glycerol backbone. PA is then transferred to the inner mitochondrial membrane to continue cardiolipin synthesis. Fourth, magnesium-dependent phosphatidate cytidylyltransferase catalyzes the conversion of PA into CDP-diacylglycerol. Fifth, CDP-diacylglycerol--glycerol-3-phosphate 3-phosphatidyltransferase synthesizes phosphatidylglycerophosphate (PGP). Sixth, phosphatidylglycerophosphatase and protein-tyrosine phosphatase dephosphorylates PGP to form phosphatidylglycerol (PG). Last, cardiolipin synthase catalyzes the synthesis of cardiolipin by transferring a phosphatidyl group from a second CDP-diacylglycerol to PG. It requires a divalent metal cation cofactor.

References:
PMID 15057822, PMID 22673903, PMID 15489334, PMID 15632090